AGORA2 Corynebacterium accolens AH4003: Butanoate metabolism
Organism: Corynebacterium accolens AH4003
4 reactions and 5 genes.

1. acetolactate decarboxylase (ACLDC), EC 4.1.1.5
   (S)-2-Acetolactate + H+ → (R)-Acetoin + CO2  (cytosol)
   Genes: COM45_RS03635
   MetaNetX MNXR79588

2. R R butanediol dehydrogenase (BTDD_RR), EC 1.1.1.4
   R R 2 3 Butanediol + NAD+ ⇌ (R)-Acetoin + H+ + NADH  (cytosol)
   Genes: COM45_RS00160
   MetaNetX MNXR79587

3. acetoacetyl-CoA reductase reversible (PHPB2i)
   Acetoacetyl-CoA + H+ + NADPH → (S)-3-hydroxybutanoyl-CoA(4-) + NADP+  (cytosol)
   Genes: COM45_RS02225

4. succinate-semialdehyde dehydrogenase (NAD), reversible (SSALxr), EC 1.2.1.16, 1.2.1.24
   H2O + NAD+ + Succinic semialdehyde ⇌ 2 H+ + NADH + Succinate  (cytosol)
   Genes: COM45_RS03340 or COM45_RS01810
   MetaNetX MNXR4909